ec042 (PaulineGHG/aucomana): pyrimidine deoxyribonucleotides de novo biosynthesis III
Organism: an organism or community that the file does not name
8 reactions and 13 genes.

- ATP + dTMP → ADP + dTDP in the cytosol. Thymidylate kinase, encoded by (EC042_1146 and EC042_0271) or (EC042_1168) or (EC042_1112) or (EC042_1167).
- dTDP + ATP → dTTP + ADP in the cytosol. ATP:nucleoside-diphosphate phosphatransferase, encoded by predicted_CP000802_1_2656_vs_FN554766.1;predicted_ECIAI1_2570_vs_FN554766.1;predicted_UTI89_C2840_vs_FN554766.1.
- H2O + CTP → H+ + phosphate + CDP in the cytosol. CTP diphosphohydrolase, encoded by EC042_3161.
- CDP + a reduced thioredoxin → dCDP + an oxidized thioredoxin + H2O in the cytosol. ribonucleoside-diphosphate reductase 1, encoded by (EC042_2874) or (EC042_2475) or (EC042_2474) or (EC042_2873) or (EC042_2982).
- dCDP + ATP → dCTP + ADP in the cytosol. ATP:nucleoside-diphosphate phosphatransferase, encoded by predicted_CP000802_1_2656_vs_FN554766.1;predicted_ECIAI1_2570_vs_FN554766.1;predicted_UTI89_C2840_vs_FN554766.1.
- UDP + a reduced thioredoxin → dUDP + an oxidized thioredoxin + H2O in the cytosol. ribonucleoside-diphosphate reductase 1, encoded by (EC042_2873) or (EC042_2475) or (EC042_2874) or (EC042_2474) or (EC042_2982).
- dUDP + ATP → dUTP + ADP in the cytosol. ATP:nucleoside-diphosphate phosphatransferase, encoded by predicted_CP000802_1_2656_vs_FN554766.1;predicted_ECIAI1_2570_vs_FN554766.1;predicted_UTI89_C2840_vs_FN554766.1.
- dUTP + H2O → H+ + dUMP + diphosphate in the cytosol. deoxyuridine 5'-triphosphate nucleotidohydrolase, encoded by EC042_3946.